One subsystem of bin_019 (David-Lee86/min-com-choc), a genome-scale metabolic model of an organism or community that the file does not name: 7 reactions and 15 genes.

- a (3Z)-alk-3-enoyl-CoA → a (2E)-2-enoyl-CoA in the cytosol. Acetylene-allene isomerase, encoded by (bin_019_contig25_262211_262903_-) or (bin_019_contig25_262885_263010_-) or (bin_019_contig25_263156_264376_-).
- a (2E)-2-enoyl-CoA + H2O → a 2,3,4-saturated (3S)-3-hydroxyacyl-CoA in the cytosol. (3S)-3-hydroxyacyl-CoA hydro-lyase, encoded by (bin_019_contig21_91261_92571_+) or (bin_019_contig21_93400_93663_+) or (bin_019_contig25_262885_263010_-) or (bin_019_contig25_263156_264376_-) or (bin_019_contig21_92571_92999_+) or (bin_019_contig21_93675_94349_+) or (bin_019_contig25_262211_262903_-) or (bin_019_contig21_93032_93397_+) or (bin_019_contig21_94276_94593_+).
- a 2,3,4-saturated (3R)-3-hydroxyacyl-CoA ⇌ a 2,3,4-saturated (3S)-3-hydroxyacyl-CoA in the cytosol. 3-hydroxybutyryl-CoA epimerase, encoded by (bin_019_contig21_93400_93663_+) or (bin_019_contig25_262885_263010_-) or (bin_019_contig25_263156_264376_-) or (bin_019_contig21_92571_92999_+) or (bin_019_contig21_93675_94349_+) or (bin_019_contig25_262211_262903_-) or (bin_019_contig21_93032_93397_+) or (bin_019_contig21_94276_94593_+).
- a 2,3,4-saturated (3S)-3-hydroxyacyl-CoA + NAD+ → a 2,3,4-saturated 3-oxoacyl-CoA + NADH + H+ in the cytosol. (S)-3-hydroxyacyl-CoA:NAD+ oxidoreductase, encoded by (bin_019_contig21_91261_92571_+) or (bin_019_contig21_93400_93663_+) or (bin_019_contig25_262885_263010_-) or (bin_019_contig25_263156_264376_-) or (bin_019_contig21_92571_92999_+) or (bin_019_contig21_93675_94349_+) or (bin_019_contig25_262211_262903_-) or (bin_019_contig21_93032_93397_+) or (bin_019_contig21_94276_94593_+).
- a 2,3,4-saturated 3-oxoacyl-CoA + CoA → a 2,3,4-saturated fatty acyl CoA + acetyl-CoA in the cytosol. 2-methylacetoacetyl-CoA thiolase [misleading], encoded by (bin_019_contig16_160520_162085_-) or (bin_019_contig21_91261_92571_+) or (bin_019_contig25_261024_262187_-).
- a 2,3,4-saturated fatty acyl CoA + an oxidized electron-transfer flavoprotein + H+ → a (2E)-2-enoyl-CoA + a reduced electron-transfer flavoprotein in the cytosol. acyl-CoA dehydrogenase, encoded by (bin_019_contig28_49604_50983_-) or (bin_019_contig28_51088_52053_-).
- a 2,3,4-saturated fatty acid + CoA + ATP → a 2,3,4-saturated fatty acyl CoA + diphosphate + AMP in the cytosol. 2,3,4-saturated fatty acyl-CoA synthetase, encoded by (bin_019_contig15_360220_361263_-) or (bin_019_contig15_359549_360229_-).

Subsystem: fatty acid beta-oxidation I